One subsystem of AGORA2 Lactobacillus paracasei subsp paracasei Lpp74, a genome-scale metabolic model of Lactobacillus paracasei subsp paracasei Lpp74, version 2.01: 10 reactions and 12 genes.
Reactions are grouped by the subsystem they have in other AGORA2 strains.

1. L-alanine dehydrogenase, EC 1.4.1.1
   L-alanine + H2O + NAD+ → H+ + NADH + Ammonium + Pyruvate  (cytoplasm)
   Genes: 1256199.3.2580.peg

2. Alanine Racemase, EC 5.1.1.1
   L-alanine ⇌ D-alanine  (cytoplasm)
   Genes: 1256199.3.786.peg
   Rhea 20252; KEGG R00401; MetaNetX MNXR95693

3. D-alanine--D-alanine ligase (EC 6.3.2.4)
   2 D-alanine + ATP → ADP + D-Alanyl-D-alanine + H+ + phosphate  (cytoplasm)
   MetaNetX MNXR614

4. N-Acetyl-L-Aspartate Amidohydrolase, EC 3.5.1.15
   N-acetyl-L-aspartate(2-) + H2O → Acetate + L-aspartate  (cytoplasm)
   Genes: LPP74_RS13380
   MetaNetX MNXR101806

5. Argininosuccinate Synthase, EC 6.3.4.5
   L-aspartate + ATP + L-citrulline → AMP + N(omega)-(L-Arginino)succinate + H+ + Diphosphate  (cytoplasm)
   Genes: 1256199.3.188_23.peg
   Rhea 10935; KEGG R01954; MetaNetX MNXR95949

6. Argininosuccinate Lyase, EC 4.3.2.1
   N(omega)-(L-Arginino)succinate ⇌ L-arginine + Fumarate  (cytoplasm)
   Genes: 1256199.3.187_26.peg or 1256199.3.1967_25.peg
   Rhea 24023; KEGG R01086; MetaNetX MNXR95948

7. Asparagine Synthase (Glutamine-Hydrolysing), EC 6.3.5.4
   L-aspartate + ATP + L-glutamine + H2O → AMP + L-asparagine + L-glutamate + H+ + Diphosphate  (cytoplasm)
   Genes: 1256199.3.1075_11.peg
   Rhea 12231; KEGG R00578; MetaNetX MNXR96059

8. L-Asparagine Amidohydrolase / Cyanoamino Acid Metabolism / Nitrogen Metabolism Ec:3.5.1.1 Ec:3.5.1.38
   L-asparagine + H2O → L-aspartate + Ammonium  (cytoplasm)
   Genes: 1256199.3.1126_15.peg
   MetaNetX MNXR81754

9. L-aspartase, EC 4.3.1.1
   L-aspartate → Fumarate + Ammonium  (cytoplasm)
   Genes: LPP74_RS05390 or WP_003577095.1
   Rhea 16604; KEGG R00490; MetaNetX MNXR96099

10. Aspartate Transaminase, EC 2.6.1.1
   2-Oxoglutarate + L-aspartate ⇌ L-glutamate + Oxaloacetate  (cytoplasm)
   Genes: 1256199.3.2120.peg or 1256199.3.605.peg
   Rhea 21827; KEGG R00355; MetaNetX MNXR96079

Subsystem: Alanine and aspartate metabolism